AGORA2 Campylobacter jejuni subsp jejuni ICDCCJ07001: Purine synthesis
Organism: Campylobacter jejuni subsp jejuni ICDCCJ07001
11 reactions and 12 genes.

- N6-(1,2-Dicarboxyethyl)-AMP <-> AMP + Fumarate in the cytosol. adenylsuccinate lyase (EC 4.3.2.2), encoded by ICDCCJ07001_RS00110 or ICDCCJ07001_RS07010. Rhea 16856; KEGG R01083; MetaNetX MNXR95493.
- (S)-2-[5-Amino-1-(5-phospho-D-ribosyl)imidazole-4-carboxamido]succinate <-> 5-Amino-1-(5-Phospho-D-ribosyl)imidazole-4-carboxamide + Fumarate in the cytosol. adenylosuccinate lyase (EC 4.3.2.2), encoded by ICDCCJ07001_RS00110 or ICDCCJ07001_RS07010. MetaNetX MNXR95494.
- 10-Formyltetrahydrofolate + 5-Amino-1-(5-Phospho-D-ribosyl)imidazole-4-carboxamide <-> 5-Formamido-1-(5-phospho-D-ribosyl)imidazole-4-carboxamide + 5,6,7,8-Tetrahydrofolate in the cytosol. Phosphoribosylaminoimidazolecarboxamide Formyltransferase (EC 2.1.2.3), encoded by 757425.3.1079_12.peg. Rhea 22195; KEGG R04560; MetaNetX MNXR95639.
- Water + IMP <-> 5-Formamido-1-(5-phospho-D-ribosyl)imidazole-4-carboxamide in the cytosol. IMP Cyclohydrolase (EC 2.1.2.3, 3.5.4.10), encoded by 757425.3.1079_12.peg. Rhea 18448; KEGG R01127; MetaNetX MNXR100783.
- L-glutamine + Water + 5-Phospho-alpha-D-ribose 1-diphosphate -> L-glutamate + Diphosphate + 5-Phospho-beta-D-ribosylamine in the cytosol. Glutamine Phosphoribosyldiphosphate Amidotransferase (EC 2.4.2.14), encoded by 757425.3.257.peg. Rhea 14908; KEGG R01072; MetaNetX MNXR100287.
- ATP + Glycine + 5-Phospho-beta-D-ribosylamine -> ADP + N1-(5-Phospho-D-ribosyl)glycinamide + proton + hydrogenphosphate in the cytosol. phosphoribosylglycinamide synthetase (EC 6.3.4.13), encoded by 757425.3.1406.peg. MetaNetX MNXR69784.
- 10-Formyltetrahydrofolate + N1-(5-Phospho-D-ribosyl)glycinamide -> N2-Formyl-N1-(5-phospho-D-ribosyl)glycinamide + proton + 5,6,7,8-Tetrahydrofolate in the cytosol. phosphoribosylglycinamide formyltransferase, irreversible (EC 2.1.2.2), encoded by 757425.3.248_3.peg. MetaNetX MNXR2551.
- ATP + N2-Formyl-N1-(5-phospho-D-ribosyl)glycinamide + L-glutamine + Water -> ADP + 2-(Formamido)-N1-(5-phospho-D-ribosyl)acetamidine + L-glutamate + proton + hydrogenphosphate in the cytosol. Phosphoribosylformylglycinamidine Synthase (EC 6.3.5.3), encoded by 757425.3.1081_5.peg or 757425.3.557_7.peg or 757425.3.558_6.peg. MetaNetX MNXR103165.
- ATP + 2-(Formamido)-N1-(5-phospho-D-ribosyl)acetamidine -> ADP + 5-amino-1-(5-phospho-D-ribosyl)imidazole + 2 proton + hydrogenphosphate in the cytosol. phosphoribosylaminoimidazole synthase (EC 6.3.3.1), encoded by 757425.3.1698_8.peg. MetaNetX MNXR103157.
- 5-amino-1-(5-phospho-D-ribosyl)imidazole + ATP + Bicarbonate -> 5-amino-1-(5-phospho-D-ribosyl)imidazole-4-carboxylate + ADP + proton + hydrogenphosphate in the cytosol. Phosphoribosylaminoimidazole carboxylase (EC 4.1.1.21), encoded by 757425.3.748_22.peg. MetaNetX MNXR79878.
- 5-amino-1-(5-phospho-D-ribosyl)imidazole-4-carboxylate + L-aspartate + ATP -> (S)-2-[5-Amino-1-(5-phospho-D-ribosyl)imidazole-4-carboxamido]succinate + ADP + proton + hydrogenphosphate in the cytosol. phosphoribosylaminoimidazolesuccinocarboxamide synthase (EC 6.3.2.6), encoded by 757425.3.556_10.peg. MetaNetX MNXR103158.

Genes: ICDCCJ07001_RS00110, ICDCCJ07001_RS07010, 757425.3.1079_12.peg, 757425.3.748_22.peg, 757425.3.248_3.peg, 757425.3.257.peg, 757425.3.1406.peg, 757425.3.1698_8.peg, 757425.3.556_10.peg, 757425.3.1081_5.peg, 757425.3.557_7.peg, 757425.3.558_6.peg